Cardiolipin Biosynthesis CL(14:1(9Z)/15:0/15:1(9Z)/16:0) (SMP0009889, PW010747)

Organism: Saccharomyces cerevisiae
Category: Metabolic

Reactions:
1. Hydrogen Ion + Glycerone phosphate + NADPH => NADP + Glycerol 3-phosphate
2. (2E)-Hexadecenoyl-CoA + Glycerol 3-phosphate => Coenzyme A + 1-palmitoylglycerol 3-phosphate; catalysed by Glycerol-3-phosphate O-acyltransferase (GPT2, SCT1)
3. Palmityl-CoA + 1-palmitoylglycerol 3-phosphate => Coenzyme A + PA(14:1(9Z)/15:0); catalysed by oleoyl-CoA: lysophosphatidate acyltransferase (LOA1, ALE1, TGL4, SLC1, TGL5)
4. Transport: PA(14:1(9Z)/15:0) [Endoplasmic Reticulum] => PA(14:1(9Z)/15:0) [Mitochondrial Outer Membrane]; transporter: ERMES COMPLEX (MMM1, MDM12, MDM10, MDM34)
5. Transport: PA(14:1(9Z)/15:0) [Mitochondrial Outer Membrane] => PA(14:1(9Z)/15:0) [Inner Membrane]; transporter: Ups1/Mdm35p heterodimer (UPS1, MDM35)
6. Cytidine triphosphate + Hydrogen Ion + PA(14:1(9Z)/15:0) => CDP-DG(14:1(9Z)/15:0) + Pyrophosphate; catalysed by Phosphatidate cytidylyltransferase (CDS1, TAM41); EC 2.7.7.41
7. CDP-DG(14:1(9Z)/15:0) + Glycerol 3-phosphate => Cytidine monophosphate + PGP(16:0/16:0) + Hydrogen Ion; catalysed by CDP-diacylglycerol--glycerol-3-phosphate 3-phosphatidyltransferase (PGS1); EC 2.7.8.5
8. Water + PGP(16:0/16:0) => PG(16:0/16:0) + Phosphate; catalysed by Phosphatidylglycerophosphatase GEP4, mitochondrial (GEP4); EC 3.1.3.27
9. PG(16:0/16:0) + CDP-DG(15:1(9Z)/16:0) => Cytidine monophosphate + Hydrogen Ion + CL(14:1(9Z)/15:0/15:1(9Z)/16:0); catalysed by Cardiolipin synthase (CMP-forming) (CRD1); EC 2.7.8.41
10. CL(14:1(9Z)/15:0/15:1(9Z)/16:0) => CL(14:1(9Z)/15:0/15:1(9Z)/16:0) (the change is not specified)
11. CL(14:1(9Z)/15:0/15:1(9Z)/16:0) => 1-MLCL(0:0/15:0/15:1(9Z)/16:0); catalysed by lipase Cldp1 (CENPK1137D_3078)
12. 1-MLCL(0:0/15:0/15:1(9Z)/16:0) => 2-MLCL(15:0/15:1(9Z)/16:0/0:0)
13. 2-MLCL(15:0/15:1(9Z)/16:0/0:0) => 2-MLCL(15:0/15:1(9Z)/16:0/0:0) (the change is not specified)
14. 2-MLCL(15:0/15:1(9Z)/16:0/0:0) => CL(14:1(9Z)/15:0/15:1(9Z)/16:0); catalysed by transacylase Taz1p (CENPK1137D_1833)

Proteins:
Glycerol-3-phosphate O-acyltransferase 2 (GPT2, P36148); Glycerol-3-phosphate O-acyltransferase 1 (SCT1, P32784); acyl-CoA:lyso-phospholipid acyltransferase (ALE1, Q08548); Probable 1-acyl-sn-glycerol-3-phosphate acyltransferase (SLC1, P33333); Lipase 4 (TGL4, P36165); Lysophosphatidic acid:oleoyl-CoA acyltransferase 1 (LOA1, Q06508); Lipase 5 (TGL5, Q12043); CDP-diacylglycerol--glycerol-3-phosphate 3-phosphatidyltransferase (PGS1, P25578); Phosphatidate cytidylyltransferase, mitochondrial (TAM41, P53230); Phosphatidylglycerophosphatase GEP4, mitochondrial (GEP4, P38812); Protein UPS1, mitochondrial (UPS1, Q05776); Mitochondrial distribution and morphology protein 34 (MDM34, P53083); Phosphatidate cytidylyltransferase (CDS1, P38221); Mitochondrial distribution and morphology protein 35 (MDM35, O60200); Maintenance of mitochondrial morphology protein 1 (MMM1, P41800); Mitochondrial distribution and morphology protein 10 (MDM10, P18409); Mitochondrial distribution and morphology protein 12 (MDM12, Q92328); Cardiolipin synthase (CMP-forming) (CRD1, Q07560); lipase Cldp1 (CENPK1137D_3078, N1P9W4); transacylase Taz1p (CENPK1137D_1833, N1NWI7)

Metabolites:
(2E)-Hexadecenoyl-CoA; 1-MLCL(0:0/15:0/15:1(9Z)/16:0); 1-palmitoylglycerol 3-phosphate; 2-MLCL(15:0/15:1(9Z)/16:0/0:0); CDP-DG(14:1(9Z)/15:0); CDP-DG(15:1(9Z)/16:0); CL(14:1(9Z)/15:0/15:1(9Z)/16:0); Coenzyme A; Cytidine monophosphate; Cytidine triphosphate; Glycerol 3-phosphate; Glycerone phosphate; Hydrogen Ion; NADP; NADPH; PA(14:1(9Z)/15:0); PG(16:0/16:0); PGP(16:0/16:0); Palmityl-CoA; Phosphate; Pyrophosphate; Water

Summary:
The biosynthesis of cardiolipin (CL) begins in the endoplasmic reticulum. Glycerone phosphate interacts with an NADPH resulting in the release of NADP and glycerol 3-phosphate. Glycerol 3-phosphate reacts with glycerol-3-phosphate O-acyltransferase resulting in the release of 1-acyl-sn-glycerol 3-phosphate (lysophosphatidic acid or LysoPA). The resulting compound reacts with an acyl-CoA via lysophosphatidate acyltransferase, resulting in the release of a phosphatidic acid (PA or 1,2-diacyl-sn-glycerol 3-phosphate). Phosphatidic acid is transported to the mitochondrial outer membrane. Once in, it gets transported into the mitochondrial inner membrane. The phosphatidic acid reacts with cytidine triphosphate through a phosphatidate cytidyltransferase resulting in the release of a CDP-diacylglycerol (CDP-DG). The resulting compound reacts with a glycerol 3-phosphate through a CDP-diacylglycerol-glycerol-3-phosphate 3-phosphatidyltransferase resulting in the release of cytidine monophosphate and phosphatidylglycerophosphate (PGP). PGP reacts with phosphatidylglycerophosphatase GEP4 resulting in the release of phosphatidylglycerol (PG). PG reacts with a CDP-DG through a cardiolipin synthase resulting in the release of CL and cytidine monophosphate. Cardiolipin remodelling begins with the removal of an acyl chain to form 1-monolysocardiolipin (1-MLCL) via the lipase Cld1p. This is followed by the enzyme Taz1p transferring an acyl chain from a phospholipid (e.g. phosphatidylcholine) to reform cardiolipin.